oxidative phosphorylation in an organism or community that the file does not name
Subsystem of ArabidopsisCoreModel (emilpaulitz/PCM), a genome-scale metabolic model of an organism or community that the file does not name. It holds 3 reactions and 42 genes.

reaction | equation | compartment | EC | gene rule | PMID
NADH dehydrogenase (Q) | 5 H+ [mitochondrion] + NADH [mitochondrion] + Ubiquinone [mitochondrion] -> NAD+ [mitochondrion] + Ubiquinol [mitochondrion] + 4 H+ [intermembraneSpace] | several | 7.1.1.2 | (ND1 or ND1 or ND1) and (ND2 or ND2) and ND3 and (ND4 or ND4L) and (ND5 or ND5 or ND5) and ND6 and NAD7 and NAD9 and EMB1467 and At5g11770 and (At1g79010 or At1g16700) and At5g08530 and At4g02580 | -
Cytc reductase | 2 H+ [mitochondrion] + Ubiquinol [mitochondrion] + 2 Oxidized cytochrome c [mitochondrion] -> Ubiquinone [mitochondrion] + 4 H+ [intermembraneSpace] + 2 Reduced cytochrome c [mitochondrion] | several | 7.1.1.8 | (MPPalpha1 or MPPalpha2) and MPPbeta and (MT-CYB or MT-CYB) and (CYC1-1 or CYC1-2) and (UCR1-2 or UCR1-1) and (QCR6-2 or QCR6-1) and (QCR7-1 or QCR7-2) and (UCRQ-1 or UCRQ-2) and QCR9 | -
Cytc oxidase | 8 H+ [mitochondrion] + 4 Reduced cytochrome c [mitochondrion] + O2 [mitochondrion] -> 2 H2O [mitochondrion] + 4 H+ [intermembraneSpace] + 4 Oxidized cytochrome c [mitochondrion] | several | 7.1.1.9 | COX1 and COX2 and COX3 and (COX5B-1 or COX5B-2) and (At2g47380 or At3g62400 or At5g61310) and ELI1 and (COX6B-1 or COX6B-2 or COX6B-3) | -

Genes: ND1, ND2, ND3, ND4, ND4L, ND5, ND6, NAD7, NAD9, EMB1467, At5g11770, At1g79010, At1g16700, At5g08530, At4g02580, MPPalpha1, MPPalpha2, MPPbeta, MT-CYB, CYC1-1, CYC1-2, UCR1-2, UCR1-1, QCR6-2, QCR6-1, QCR7-1, QCR7-2, UCRQ-1, UCRQ-2, QCR9, COX1, COX2, COX3, COX5B-1, COX5B-2, At2g47380, At3g62400, At5g61310, ELI1, COX6B-1, COX6B-2, COX6B-3